# Cardiolipin Biosynthesis CL(i-15:0/i-24:0/25:0/25:0) (PW567222)

Organism: Mus musculus
Category: Metabolic
Propagated by homology from PW520288

## Reactions among these elements
1. Dihydroxyacetone phosphate + NADH => Glycerol 3-phosphate + NAD; enzyme: Glycerol-3-phosphate dehydrogenase [NAD(+)], cytoplasmic (Gpd1)
2. Isopentadecanoyl-CoA + Glycerol 3-phosphate => Coenzyme A + LysoPA(i-15:0/0:0); enzyme: Glycerol-3-phosphate acyltransferase

## Proteins
Glycerol-3-phosphate dehydrogenase [NAD(+)], cytoplasmic (Gpd1, P13707); Glycerol-3-phosphate dehydrogenase [NAD(+)], cytoplasmic (Gpd1, Q5DTS5); 1-Acyl-sn-glycerol-3-phosphate acyltransferase epsilon (Agpat5, Q9D1E8); 1-acyl-sn-glycerol-3-phosphate acyltransferase epsilon (Agpat5, Q8CGN6); Phosphatidate cytidylyltransferase 2 (Cds2, Q99L43); Phosphatidate cytidylyltransferase 2 (Cds2, Q6NSU1); CDP-diacylglycerol--glycerol-3-phosphate 3-phosphatidyltransferase, mitochondrial (Pgs1, Q8BHF7); CDP-diacylglycerol--glycerol-3-phosphate 3-phosphatidyltransferase, mitochondrial (Pgs1, Q8R4R7); Phosphatidylglycerophosphatase and protein-tyrosine phosphatase 1 (Ptpmt1, Q66GT5); Phosphatidylglycerophosphatase and protein-tyrosine phosphatase 1 (Ptpmt1, Q9D622); Glycerol-3-phosphate acyltransferase; Cardiolipin synthase

## Genes in the diagram
Gpam, Crls1

## Metabolites
CDP-DG(25:0/25:0); CDP-DG(i-15:0/i-24:0); Coenzyme A; Cytidine monophosphate; Cytidine triphosphate; Dihydroxyacetone phosphate; Glycerol 3-phosphate; Hydrogen Ion; Isopentadecanoyl-CoA; Isotetracosanoyl-CoA; LysoPA(i-15:0/0:0); NAD; NADH; PG(16:0/16:0); Phosphate; Pyrophosphate; Water

## Description
Cardiolipin (CL) is an important component of the inner mitochondrial membrane where it constitutes about 20% of the total lipid composition. It is essential for the optimal function of numerous enzymes that are involved in mitochondrial energy metabolism (Wikipedia). Cardiolipin biosynthesis occurs mainly in the mitochondria, but there also exists an alternative synthesis route for CDP-diacylglycerol that takes place in the endoplasmic reticulum. This second route may supplement this pathway. All membrane-localized enzymes are coloured dark green in the image. First, dihydroxyacetone phosphate (or glycerone phosphate) from glycolysis is used by the cytosolic enzyme glycerol-3-phosphate dehydrogenase [NAD(+)] to synthesize sn-glycerol 3-phosphate. Second, the mitochondrial outer membrane enzyme glycerol-3-phosphate acyltransferase esterifies an acyl-group to the sn-1 position of sn-glycerol 3-phosphate to form 1-acyl-sn-glycerol 3-phosphate (lysophosphatidic acid or LPA). Third, the enzyme 1-acyl-sn-glycerol-3-phosphate acyltransferase converts LPA into phosphatidic acid (PA or 1,2-diacyl-sn-glycerol 3-phosphate) by esterifying an acyl-group to the sn-2 position of the glycerol backbone. PA is then transferred to the inner mitochondrial membrane to continue cardiolipin synthesis. Fourth, magnesium-dependent phosphatidate cytidylyltransferase catalyzes the conversion of PA into CDP-diacylglycerol. Fifth, CDP-diacylglycerol--glycerol-3-phosphate 3-phosphatidyltransferase synthesizes phosphatidylglycerophosphate (PGP). Sixth, phosphatidylglycerophosphatase and protein-tyrosine phosphatase dephosphorylates PGP to form phosphatidylglycerol (PG). Last, cardiolipin synthase catalyzes the synthesis of cardiolipin by transferring a phosphatidyl group from a second CDP-diacylglycerol to PG. It requires a divalent metal cation cofactor.